One subsystem of 2702.451 (emmamglass/bacterialvaginosis_interactions), a genome-scale metabolic model of Gardnerella vaginalis: 3 reactions and 2 genes.
The model file names no subsystems; reactions are grouped by the subsystem or pathway that their identifiers have in BiGG, VMH, KEGG or MetaCyc, so a group may be only a fragment of its pathway.
Gene identifiers with a prefix, such as gva:HMPREF0424_0624, appear to be sequence matches in KEGG and can belong to other species.

1. Acetyl-Coa:Phosphate Acetyltransferase, EC 2.3.1.8
   Phosphate + Acetyl-CoA <=> CoA + Acetylphosphate  (cytosol)
   Genes: gva:HMPREF0424_0624

2. Acetate Kinase (Ec:2.7.2.1), EC 2.7.2.15
   ATP + Acetate <=> ADP + Acetylphosphate  (cytosol)
   Genes: gva:HMPREF0424_0623

3. Cysteamine:oxygen oxidoreductase, EC 1.13.11.19
   Cysteamine + O2 <=> H+ + Hypotaurine  (cytosol)

Subsystem: Taurine and hypotaurine metabolism